Nicotinate and nicotinamide metabolism in Pontibacter korlensis
Subsystem of KBase model GCF_000973725.1, a genome-scale metabolic model of Pontibacter korlensis. It holds 12 reactions and 11 genes.
The model file names no subsystems; reactions are grouped by the subsystem or pathway that their identifiers have in BiGG, VMH, KEGG or MetaCyc, so a group may be only a fragment of its pathway.

reaction | equation | compartment | EC | gene rule | PMID
rxn00077_c0: ATP:NAD+ 2'-phosphotransferase | ATP + NAD ⇌ NADP + ADP + H+ | cytosol | 2.7.1.23 | PKOR_RS04535 | -
rxn02400_c0: Nicotinate D-ribonucleotide phosphohydrolase | H2O + Nicotinate ribonucleotide → Phosphate + Nicotinate D-ribonucleoside | cytosol | 3.1.3.5 | PKOR_RS09885 and PKOR_RS09890 | -
rxn01647_c0: Nicotinate D-ribonucleoside:orthophosphate ribosyltransferase | Phosphate + Nicotinate D-ribonucleoside ⇌ H+ + Niacin + Ribose 1-phosphate | cytosol | 2.4.2.1 | PKOR_RS12575 and PKOR_RS10705 | -
rxn01265_c0: Nicotinate D-ribonucleotide:diphosphate phosphoribosyltransferase | PPi + Nicotinate ribonucleotide ⇌ PRPP + Niacin | cytosol | 2.4.2.11 | PKOR_RS12705 | -
rxn02402_c0: Nicotinate-nucleotide:pyrophosphate phosphoribosyltransferase (carboxylating) | H+ + PRPP + Quinolinate → CO2 + PPi + Nicotinate ribonucleotide | cytosol | 2.4.2.19 | PKOR_RS06010 | -
rxn02155_c0: ATP:nicotinamide-nucleotide adenylyltransferase | ATP + Nicotinate ribonucleotide ⇌ PPi + Deamido-NAD | cytosol | 2.7.7.1, 2.7.7.18 | PKOR_RS08360 | -
rxn00190_c0: Deamido-NAD+:L-glutamine amido-ligase (AMP-forming) | H2O + ATP + L-Glutamine + Deamido-NAD → NAD + PPi + AMP + L-Glutamate + 2 H+ | cytosol | 6.3.5.1 | PKOR_RS10555 | -
rxn00138_c0: deamido-NAD+:ammonia ligase (AMP-forming) | ATP + NH3 + Deamido-NAD → NAD + PPi + AMP + 2 H+ | cytosol | 6.3.1.5, 6.3.5.1 | PKOR_RS10555 | -
rxn01646_c0: N-Ribosylnicotinamide:orthophosphate ribosyltransferase | Phosphate + N-Ribosylnicotinamide ⇌ H+ + Nicotinamide + Ribose 1-phosphate | cytosol | 2.4.2.1 | PKOR_RS12575 and PKOR_RS10705 | -
rxn00938_c0: Nicotinamide amidohydrolase | H2O + Nicotinamide → NH3 + Niacin | cytosol | 3.5.1.19, 3.5.1.4 | PKOR_RS11360 | -
rxn01670_c0: Nicotinamide ribonucleotide phosphohydrolase | H2O + Nicotinamide ribonucleotide → Phosphate + N-Ribosylnicotinamide | cytosol | 3.1.3.5 | PKOR_RS09885 and PKOR_RS09890 | -
rxn01671_c0: ATP:N-ribosylnicotinamide 5'-phosphotransferase | ATP + N-Ribosylnicotinamide ⇌ ADP + H+ + Nicotinamide ribonucleotide | cytosol | 2.7.1.22 | PKOR_RS08885 | -

Genes: PKOR_RS09885, PKOR_RS09890, PKOR_RS10555, PKOR_RS06010, PKOR_RS11360, PKOR_RS08360, PKOR_RS12575, PKOR_RS10705, PKOR_RS12705, PKOR_RS08885, PKOR_RS04535